Biotin metabolism in Peptoniphilus indolicus ATCC 29427
Subsystem of AGORA 1.03 Peptoniphilus indolicus ATCC 29427, a genome-scale metabolic model of Peptoniphilus indolicus ATCC 29427. It holds 6 reactions and 8 genes.

- L-alanine + proton + Pimeloyl-CoA <-> 8-Amino-7-oxononanoate + carbon dioxide + Coenzyme A in the cytosol. 8-amino-7-oxononanoate synthase (EC 2.3.1.47), encoded by g.28898.CDS.1557.
- 8-Amino-7-oxononanoate + S-Adenosyl-L-methionine <-> S-Adenosyl-4-methylthio-2-oxobutanoate + 7,8-Diaminononanoate in the cytosol. adenosylmethionine-8-amino-7-oxononanoate transaminase (EC 2.6.1.62), encoded by g.28898.CDS.180.
- ATP + carbon dioxide + 7,8-Diaminononanoate -> ADP + Dethiobiotin + 3 proton + hydrogenphosphate in the cytosol. dethiobiotin synthase (EC 6.3.3.3), encoded by g.28898.CDS.934.
- S-Adenosyl-L-methionine + Dethiobiotin + Sulfur -> Biotin + 5-Deoxyadenosine + proton + L-methionine in the cytosol. Biotin synthase (EC 2.8.1.6), encoded by g.28898.CDS.1137.
- Holocarboxylase (biotin covalent bound to Lys residue of apoC) + ATP + Bicarbonate -> ADP + Carboxybiotin-carboxyl-carrier protein + proton + hydrogenphosphate in the cytosol. biotin-carboxyl-carrier-protein:carbon-dioxide ligase (ADP-forming), encoded by g.28898.CDS.1225 and g.28898.CDS.861 and g.28898.CDS.1497 and unknown gene.
- Biocytin + Water -> Biotin + L-lysinium(1+) in the cytosol. Biotinidase (Biotin) (EC 3.5.1.12), encoded by g.28898.CDS.1170.

Genes: g.28898.CDS.180, g.28898.CDS.1557, g.28898.CDS.1225, g.28898.CDS.861, g.28898.CDS.1497, g.28898.CDS.1170, g.28898.CDS.1137, g.28898.CDS.934